One subsystem of B_bin.31 (SizheQiu/OralMicroIX), a genome-scale metabolic model of an organism or community that the file does not name: 4 reactions and 1 gene.
The model file names no subsystems; reactions are grouped by the subsystem or pathway that their identifiers have in BiGG, VMH, KEGG or MetaCyc, so a group may be only a fragment of its pathway.

1. Ferrypioverdine  Pputida specific  Ton dependent transport
   Ferrypyoverdine P putida KT2440 specific [extracellular space] + H+ [periplasm] -> Ferrypyoverdine P putida KT2440 specific [periplasm] + H+ [cytosol]

2. Ferrypyoverdine  dissociation reduction  Pputida specific
   2 Ferrypyoverdine P putida KT2440 specific + Reduced pyrroloquinoline-quinone <-> 2 Fe2+ + 2 H+ + Pyrroloquinoline-quinone + 2 Pyoverdine P putida specific  (periplasm)

3. Pyoverdine export system
   ATP [cytosol] + H2O [cytosol] + Pyoverdine P putida specific [periplasm] -> ADP [cytosol] + H+ [cytosol] + Phosphate [cytosol] + Pyoverdine P putida specific [extracellular space]
   Genes: k141_38759_length_19684_cov_13_4243_10

4. Ferripyoverdine complex formation  P putida KT2440 specific
   Iron (Fe3+) + Pyoverdine P putida specific <-> Ferrypyoverdine P putida KT2440 specific  (extracellular space)
   Genes: none (spontaneous)

Subsystem: Iron uptake and metabolism